A KEGG organism pathway
Organism: Stenotrophomonas sp. MYb57 (Prokaryotes > Bacteria > other Gammaproteobacteria > Stenotrophomonas)
Projected from a reference pathway through KEGG orthologs, so not all of it need apply to this organism.

## Reaction sequence 1
1. L-Valine <=> 3-Methyl-2-oxobutanoic acid. L-Valine + 2-Oxoglutarate <=> 3-Methyl-2-oxobutanoic acid + L-Glutamate (R01214, EC 2.6.1.42). Catalysed by branched-chain amino acid aminotransferase: CLM74_03835.
2. 3-Methyl-2-oxobutanoic acid => 2-Dehydropantoate. 5,10-Methylenetetrahydrofolate + 3-Methyl-2-oxobutanoic acid + H2O <=> Tetrahydrofolate + 2-Dehydropantoate (R01226, EC 2.1.2.11). Catalysed by 3-methyl-2-oxobutanoate hydroxymethyltransferase: panB (CLM74_08570).
3. 2-Dehydropantoate <=> (R)-Pantoate. (R)-Pantoate + NADP+ <=> 2-Dehydropantoate + NADPH + H+ (R02472, EC 1.1.1.169). Catalysed by 2-dehydropantoate 2-reductase: CLM74_20430.
4. New starting compound: L-Aspartate => beta-Alanine. L-Aspartate <=> beta-Alanine + CO2 (R00489, EC 4.1.1.11). Catalysed by aspartate 1-decarboxylase: CLM74_08585.
5. (R)-Pantoate + beta-Alanine => Pantothenate. ATP + (R)-Pantoate + beta-Alanine <=> AMP + Diphosphate + Pantothenate (R02473, EC 6.3.2.1). Catalysed by pantoate--beta-alanine ligase: CLM74_08575.

## Reaction sequence 2
1. Pantothenate => D-4'-Phosphopantothenate. ATP + Pantothenate <=> ADP + D-4'-Phosphopantothenate (R03018, EC 2.7.1.33). Catalysed by type III pantothenate kinase: CLM74_01275.
2. D-4'-Phosphopantothenate => (R)-4'-Phosphopantothenoyl-L-cysteine. CTP + D-4'-Phosphopantothenate + L-Cysteine <=> CMP + Diphosphate + (R)-4'-Phosphopantothenoyl-L-cysteine (R04231, EC 6.3.2.5). Catalysed by phosphopantothenoylcysteine decarboxylase / phosphopantothenate---cysteine ligase: coaBC (CLM74_01545).
3. (R)-4'-Phosphopantothenoyl-L-cysteine => Pantetheine 4'-phosphate. (R)-4'-Phosphopantothenoyl-L-cysteine <=> Pantetheine 4'-phosphate + CO2 (R03269, EC 4.1.1.36). Catalysed by phosphopantothenoylcysteine decarboxylase / phosphopantothenate---cysteine ligase: coaBC.
4. Pantetheine 4'-phosphate <=> Dephospho-CoA. ATP + Pantetheine 4'-phosphate <=> Diphosphate + Dephospho-CoA (R03035, EC 2.7.7.3). Catalysed by pantetheine-phosphate adenylyltransferase: CLM74_08740.
5. Dephospho-CoA => CoA. ATP + Dephospho-CoA <=> ADP + CoA (R00130, EC 2.7.1.24). Catalysed by dephospho-CoA kinase: CLM74_16830.

## Further reactions
* 3-Aminopropanal => beta-Alanine. 3-Aminopropanal + NAD+ + H2O <=> beta-Alanine + NADH + H+ (R00904, EC 1.2.1.3). Catalysed by aldehyde dehydrogenase (NAD+): CLM74_06565.
* Pantetheine 4'-phosphate <=> Dephospho-CoA. Dephospho-CoA + H2O <=> Pantetheine 4'-phosphate + AMP (R03036, EC 3.6.1.9). Catalysed by nucleoside triphosphate diphosphatase: CLM74_16355.
* CoA + Apo-[acyl-carrier protein] => Acyl-carrier protein + Adenosine 3',5'-bisphosphate. CoA + Apo-[acyl-carrier protein] <=> Adenosine 3',5'-bisphosphate + Acyl-carrier protein (R01625, EC 2.7.8.-). Catalysed by 4'-phosphopantetheinyl transferase: CLM74_20865.
* Pyruvate => (S)-2-Acetolactate. (S)-2-Acetolactate + CO2 <=> 2 Pyruvate (R00226, EC 2.2.1.6). Catalysed by acetolactate synthase I/II/III large subunit: CLM74_10230, CLM74_17525; acetolactate synthase II small subunit: CLM74_17530.
* (S)-2-Acetolactate => (R)-2,3-Dihydroxy-3-methylbutanoate. (R)-2,3-Dihydroxy-3-methylbutanoate + NADP+ <=> (S)-2-Acetolactate + NADPH + H+ (R04439, EC 1.1.1.86). Catalysed by ketol-acid reductoisomerase: CLM74_17520.
* (R)-2,3-Dihydroxy-3-methylbutanoate => 3-Methyl-2-oxobutanoic acid. (R)-2,3-Dihydroxy-3-methylbutanoate <=> 3-Methyl-2-oxobutanoic acid + H2O (R04441, EC 4.2.1.9). Catalysed by dihydroxy-acid dehydratase: CLM74_20290.
* Pantetheine => Pantetheine 4'-phosphate. ATP + Pantetheine <=> ADP + Pantetheine 4'-phosphate (R02971, EC 2.7.1.33). Catalysed by type III pantothenate kinase: CLM74_01275.
* N-((R)-Pantothenoyl)-L-cysteine => (R)-4'-Phosphopantothenoyl-L-cysteine. ATP + N-((R)-Pantothenoyl)-L-cysteine <=> ADP + (R)-4'-Phosphopantothenoyl-L-cysteine (R04391, EC 2.7.1.33). Catalysed by type III pantothenate kinase: CLM74_01275.

This pathway is Pantothenate and CoA biosynthesis - Stenotrophomonas sp. MYb57.
KEGG pathway stem00770
Class: Metabolism > Metabolism of cofactors and vitamins

## Modules complete in this genome
* Valine/isoleucine biosynthesis, pyruvate => valine / 2-oxobutanoate => isoleucine (M00019)
* Pantothenate biosynthesis, valine/L-aspartate => pantothenate (M00119)
* Coenzyme A biosynthesis, pantothenate => CoA (M00120)
